One subsystem of Path2Models BMID000000141496, a genome-scale metabolic model of Leadbetterella byssophila (strain DSM 17132 / KACC 11308 / 4M15): 30 reactions and 39 genes.
The model assigns no subsystems; reactions are grouped by the KEGG pathway of their KEGG reaction, so a group may be only a fragment of its pathway. Arrows are two-way because the pipeline did not curate directions.

1. L-serine hydro-lyase [adding 1-C-(indol-3-yl)glycerol 3-phosphate; L-tryptophan and glyceraldehyde-3-phosphate-forming], EC 4.2.1.20
   H2O + D-glyceraldehyde 3-phosphate + L-tryptophan zwitterion <-> L-serine + (1S,2R)-1-C-(indol-3-yl)glycerol 3-phosphate(2-)  (intracellular)
   Genes: Lbys_1967 or Lbys_2384 or MetaCyc_GHFA_1989_MONOMER or MetaCyc_GHFA_2415_MONOMER

2. (1S,2R)-1-C-(indol-3-yl)glycerol 3-phosphate D-glyceraldehyde-3-phosphate-lyase, EC 4.1.2.8, 4.2.1.20
   indole + D-glyceraldehyde 3-phosphate <-> (1S,2R)-1-C-(indol-3-yl)glycerol 3-phosphate(2-)  (intracellular)
   Genes: Lbys_1967 or MetaCyc_GHFA_1989_MONOMER or MetaCyc_GHFA_2415_MONOMER

3. 1-(2-Carboxyphenylamino)-1-deoxy-D-ribulose-5-phosphate carboxy-lyase(cyclizing), EC 4.1.1.48
   H(+) + 1-(2-carboxylatophenylamino)-1-deoxy-D-ribulose 5-phosphate(3-) <-> CO(2) + H2O + (1S,2R)-1-C-(indol-3-yl)glycerol 3-phosphate(2-)  (intracellular)
   Genes: Lbys_2386 or MetaCyc_GHFA_2417_MONOMER

4. prephenate hydro-lyase (decarboxylating; phenylpyruvate-forming), EC 1.3.1.12, 4.2.1.51, 4.2.1.91
   H(+) + prephenate <-> CO(2) + H2O + keto-phenylpyruvate  (intracellular)
   Genes: Lbys_0057 or MetaCyc_GHFA_57_MONOMER

5. L-arogenate hydro-lyase (decarboxylating; L-phenylalanine-forming), EC 4.2.1.51, 4.2.1.91
   H(+) + L-arogenate(1-) <-> CO(2) + H2O + L-phenylalanine  (intracellular)
   Genes: Lbys_0057

6. Prephenate:NADP+ oxidoreductase(decarboxylating), EC 1.3.1.13, 1.3.1.43
   CO(2) + 3-(4-hydroxyphenyl)pyruvate + NADPH <-> NADP(+) + prephenate  (intracellular)
   Genes: Lbys_1216 or MetaCyc_GHFA_1234_MONOMER

7. Shikimate:NADP+ 3-oxidoreductase, EC 1.1.1.25, 1.1.1.282
   H(+) + NADPH + 3-Dehydroshikimate <-> NADP(+) + shikimate  (intracellular)
   Genes: Lbys_3152 or MetaCyc_GHFA_3203_MONOMER

8. ATP:shikimate 3-phosphotransferase, EC 2.7.1.71
   H(+) + 3-phosphoshikimate + ADP <-> ATP + shikimate  (intracellular)
   Genes: Lbys_1606 or MetaCyc_GHFA_1627_MONOMER

9. Shikimate:pyrroloquinoline-quinone 3-oxidoreductase, EC 1.1.5.8, 1.1.99.25
   3-Dehydroshikimate + pyrroloquinoline quinol(3-) <-> pyrroloquinoline quinone + shikimate  (intracellular)
   Genes: Lbys_3152

10. shikimate:NAD+ 3-oxidoreductase, EC 1.1.1.-, 1.1.1.25, 1.1.1.282
   H(+) + NADH(2-) + 3-Dehydroshikimate <-> shikimate + NAD(+)  (intracellular)
   Genes: Lbys_3152

11. L-phenylalanine:NAD+ oxidoreductase (deaminating), EC 1.4.1.20, 1.4.1.9
   H2O + NAD(+) + L-phenylalanine <-> H(+) + NADH(2-) + NH4(+) + keto-phenylpyruvate  (intracellular)
   Genes: Lbys_0732 or Lbys_2637

12. Prephenate:NAD+ oxidoreductase(decarboxylating), EC 1.3.1.12, 1.3.1.43, 1.3.1.52
   prephenate + NAD(+) <-> NADH(2-) + CO(2) + 3-(4-hydroxyphenyl)pyruvate  (intracellular)
   Genes: Lbys_1216

13. L-tyrosine:2-oxoglutarate aminotransferase, EC 2.6.1.1, 2.6.1.5, 2.6.1.57, 2.6.1.9
   2-oxoglutarate + L-tyrosine zwitterion <-> 3-(4-hydroxyphenyl)pyruvate + L-glutamate  (intracellular)
   Genes: Lbys_2637 or Lbys_0732

14. L-Tyrosine:oxygen oxidoreductase (deaminating), EC 1.4.3.2
   H(+) + H2O + dioxygen + L-tyrosine zwitterion <-> H(+) + NH4(+) + 3-(4-hydroxyphenyl)pyruvate + hydrogen peroxide  (intracellular)
   Genes: Lbys_0732 or Lbys_2637

15. L-tyrosine:pyruvate aminotransferase, EC 2.6.1.58
   pyruvate + L-tyrosine zwitterion <-> 3-(4-hydroxyphenyl)pyruvate + L-alanine zwitterion  (intracellular)
   Genes: Lbys_0732 or Lbys_2637

16. L-phenylalanine:pyruvate aminotransferase, EC 2.6.1.58
   pyruvate + L-phenylalanine <-> keto-phenylpyruvate + L-alanine zwitterion  (intracellular)
   Genes: Lbys_0732 or Lbys_2637

17. L-Phenylalanine:2-oxoglutarate aminotransferase, EC 2.6.1.1, 2.6.1.24, 2.6.1.42, 2.6.1.5, 2.6.1.57, 2.6.1.58, 2.6.1.60, 2.6.1.7, 2.6.1.9
   2-oxoglutarate + L-phenylalanine <-> keto-phenylpyruvate + L-glutamate  (intracellular)
   Genes: Lbys_0732 or Lbys_2637 or MetaCyc_GHFA_2676_MONOMER

18. Chorismate pyruvate-lyase (amino-accepting), EC 4.1.3.27
   H(+) + anthranilate + pyruvate + L-glutamate <-> chorismate(2-) + L-glutamine zwitterion  (intracellular)
   Genes: Lbys_2173 or Lbys_2174 or MetaCyc_GHFA_2196_MONOMER or MetaCyc_GHFA_2197_MONOMER

19. 5-O-(1-Carboxyvinyl)-3-phosphoshikimate phosphate-lyase (chorismate-forming), EC 4.2.3.5
   chorismate(2-) + phosphate <-> 5-O-(1-carboxylatovinyl)-3-phosphonatoshikimate  (intracellular)
   Genes: Lbys_3024 or MetaCyc_GHFA_3072_MONOMER

20. Phosphoenolpyruvate:3-phosphoshikimate 5-O-(1-carboxyvinyl)-transferase, EC 2.5.1.19
   3-phosphoshikimate + phosphoenolpyruvate <-> 5-O-(1-carboxylatovinyl)-3-phosphonatoshikimate + phosphate  (intracellular)
   Genes: Lbys_1561 or MetaCyc_GHFA_1582_MONOMER

21. chorismate pyruvate-lyase (amino-accepting; anthranilate-forming), EC 4.1.3.27
   H(+) + anthranilate + H2O + pyruvate <-> NH4(+) + chorismate(2-)  (intracellular)
   Genes: Lbys_2173 or Lbys_2174

22. Chorismate pyruvatemutase, EC 5.4.99.5
   chorismate(2-) <-> prephenate  (intracellular)
   Genes: Lbys_0057 or Lbys_0765

23. L-Phenylalanine:oxygen oxidoreductase (deaminating), EC 1.4.3.2
   H2O + dioxygen + L-phenylalanine <-> NH4(+) + keto-phenylpyruvate + hydrogen peroxide  (intracellular)
   Genes: Lbys_0732 or Lbys_2637

24. L-Phenylalanine,tetrahydrobiopterin:oxygen oxidoreductase (4-hydroxylating), EC 1.14.16.1
   5,6,7,8-tetrahydrobiopterin + dioxygen + L-phenylalanine <-> H2O + D-erythro-7,8-dihydrobiopterin + L-tyrosine zwitterion  (intracellular)
   Genes: Lbys_0242

25. L-serine hydro-lyase (adding indole; L-tryptophan-forming), EC 4.2.1.122, 4.2.1.20
   H2O + L-tryptophan zwitterion <-> indole + L-serine  (intracellular)
   Genes: Lbys_2384 or Lbys_1967 or MetaCyc_GHFA_1989_MONOMER or MetaCyc_GHFA_2415_MONOMER

26. N-(5-Phospho-D-ribosyl)anthranilate:pyrophosphate phosphoribosyl-transferase, EC 2.4.2.18
   anthranilate + 5-phosphoribosyl diphosphate <-> diphosphate(3-) + N-(5-phosphonato-beta-D-ribosyl)anthranilate  (intracellular)
   Genes: Lbys_2492 or MetaCyc_GHFA_2526_MONOMER

27. N-(5-Phospho-beta-D-ribosyl)anthranilate ketol-isomerase, EC 5.3.1.24
   N-(5-phosphonato-beta-D-ribosyl)anthranilate <-> 1-(2-carboxylatophenylamino)-1-deoxy-D-ribulose 5-phosphate(3-)  (intracellular)
   Genes: Lbys_2385 or MetaCyc_GHFA_1227_MONOMER or MetaCyc_GHFA_2416_MONOMER

28. 3-Dehydroquinate hydro-lyase, EC 4.2.1.10
   H2O + 3-Dehydroshikimate <-> (-)-3-dehydroquinate  (intracellular)
   Genes: Lbys_1515 or MetaCyc_GHFA_1536_MONOMER

29. 2-Dehydro-3-deoxy-D-arabino-heptonate 7-phosphate phosphate-lyase (cyclyzing), EC 4.2.3.4, 4.6.1.3
   (-)-3-dehydroquinate + phosphate <-> 7-phospho-2-dehydro-3-deoxy-D-arabino-heptonate  (intracellular)
   Genes: Lbys_0400 or Lbys_1928 or MetaCyc_GHFA_407_MONOMER or MetaCyc_GHFA_1949_MONOMER

30. Phosphoenolpyruvate:D-erythrose-4-phosphate C-(1-carboxyvinyl)transferase (phosphate hydrolysing, 2-carboxy-2-oxoethyl-forming), EC 2.5.1.54, 4.1.2.15
   H2O + D-erythrose 4-phosphate(2-) + phosphoenolpyruvate <-> 7-phospho-2-dehydro-3-deoxy-D-arabino-heptonate + phosphate  (intracellular)
   Genes: MetaCyc_GHFA_778_MONOMER

Subsystem: Phenylalanine, tyrosine and tryptophan biosynthesis